Lysine degradation in Paenibacillus mucilaginosus 3016
Subsystem of Path2Models BMID000000141489, a genome-scale metabolic model of Paenibacillus mucilaginosus 3016. It holds 5 reactions and 6 genes.
The model assigns no subsystems; reactions are grouped by the KEGG pathway of their KEGG reaction, so a group may be only a fragment of its pathway. Arrows are two-way because the pipeline did not curate directions.

1. (S)-3-Hydroxybutanoyl-CoA:NAD+ oxidoreductase, EC 1.1.1.157, 1.1.1.211, 1.1.1.35
   H(+) + NADH(2-) + acetoacetyl-CoA(4-) ⇌ (S)-3-hydroxybutanoyl-CoA(4-) + NAD(+)  (intracellular)
   Genes: PM3016_5692 or PM3016_5387

2. Acetyl-CoA:acetyl-CoA C-acetyltransferase, EC 2.3.1.16, 2.3.1.9
   CoA + acetoacetyl-CoA(4-) ⇌ 2 acetyl-CoA(4-)  (intracellular)
   Genes: PM3016_2831

3. L-2-aminoadipate:2-oxoglutarate aminotransferase, EC 2.6.1.39
   2-oxoglutarate + L-2-aminoadipate ⇌ 2-oxoadipate(2-) + L-glutamate  (intracellular)
   Genes: PM3016_650

4. D-Lysine:2-oxocarboxylate aminotransferase, EC 2.6.1.21
   a 2-oxocarboxylate + D-lysinium(1+) ⇌ a D-amino acid + 6-amino-2-oxohexanoic acid zwitterion  (intracellular)
   Genes: PM3016_1990

5. L-lysine,NADPH:oxygen oxidoreductase (6-hydroxylating), EC 1.14.13.59
   H2O + N(6)-hydroxy-L-lysine zwitterion + NADP(+) ⇌ dioxygen + NADPH + L-lysinium(1+)  (intracellular)
   Genes: PM3016_6646